Bifidobacterium_breve (ChildrenGutMicrobialGEMs): genome-scale metabolic model of Bifidobacterium breve

The model has 950 reactions, 901 metabolites and 0 genes. Metabolites by compartment: cyrosol 809, extracellular 92.

Subsystems (reactions, genes):
- Reactions with no subsystem: 399, 0
- Exchange and demand reactions: 98, 0
- Purine metabolism: 43, 0
- Pyrimidine metabolism: 31, 0
- Porphyrin and chlorophyll metabolism: 20, 0
- Glycine, serine and threonine metabolism: 18, 0
- Lipopolysaccharide biosynthesis: 18, 0
- Phenylalanine, tyrosine and tryptophan biosynthesis: 17, 0
- Ubiquinone and other terpenoid-quinone biosynthesis: 15, 0
- Arginine and proline metabolism: 14, 0
- Cysteine and methionine metabolism: 13, 0
- Folate biosynthesis: 13, 0
- Glycolysis / Gluconeogenesis: 13, 0
- Amino sugar and nucleotide sugar metabolism: 12, 0
- Nicotinate and nicotinamide metabolism: 12, 0
- Alanine, aspartate and glutamate metabolism: 11, 0
- Terpenoid backbone biosynthesis: 11, 0
- Pentose phosphate pathway: 11, 0
- Galactose metabolism: 10, 0
- Starch and sucrose metabolism: 10, 0
- Histidine metabolism: 10, 0
- Fatty acid biosynthesis: 10, 0
- Pantothenate and CoA biosynthesis: 10, 0
- Valine, leucine and isoleucine biosynthesis: 9, 0
- Riboflavin metabolism: 9, 0
- Lysine biosynthesis: 8, 0
- One carbon pool by folate: 8, 0
- Vitamin B6 metabolism: 7, 0
- Thiamine metabolism: 7, 0
- Tryptophan metabolism: 7, 0
- Citrate cycle (TCA cycle): 6, 0
- Peptidoglycan biosynthesis: 6, 0
- Pentose and glucuronate interconversions: 5, 0
- Streptomycin biosynthesis: 5, 0
- Glycerophospholipid metabolism: 5, 0
- Pyruvate metabolism: 4, 0
- Propanoate metabolism: 4, 0
- D-Glutamine and D-glutamate metabolism: 3, 0
- Valine, leucine and isoleucine degradation: 3, 0
- Carbon fixation in photosynthetic organisms: 3, 0
- Nitrogen metabolism: 3, 0
- Taurine and hypotaurine metabolism: 2, 0
- Methane metabolism: 2, 0
- D-Alanine metabolism: 2, 0
- Inositol phosphate metabolism: 2, 0
- Phenylalanine metabolism: 2, 0
- Glycerolipid metabolism: 2, 0
- Butanoate metabolism: 2, 0
- Glyoxylate and dicarboxylate metabolism: 2, 0
- Glutathione metabolism: 2, 0
- Fructose and mannose metabolism: 2, 0
- beta-Alanine metabolism: 2, 0
- Benzoate degradation: 1, 0
- Lipoic acid metabolism: 1, 0
- Carbon metabolism: 1, 0
- Butirosin and neomycin biosynthesis: 1, 0
- Carbon fixation pathways in prokaryotes: 1, 0
- Tropane, piperidine and pyridine alkaloid biosynthesis: 1, 0
- Lysine degradation: 1, 0

Biomass reaction GramNegativeBiomass auto biomass: 0.211073 L-Threonine + 0.50987 Glycine + 40.1102 ATP + 0.00309647 CoA + 0.246697 L-Arginine + 35.5403 H2O + 0.0131038 TTP + 0.127801 L-Methionine + 0.427934 L-Alanine + 0.00309647 NADP + 0.00309647 Pyridoxal phosphate + 0.352233 L-Valine + 0.00309647 Mg + 0.00309647 Menaquinone 8 + 0.00309647 NAD + 0.0761465 L-Cysteine + 0.200831 L-Aspartate + 0.0841036 CTP + 0.184355 L-Proline + 0.135407 GTP + 0.00309647 K+ + 0.00309647 Zn2+ + 0.0250106 Bactoprenyl diphosphate + 0.0250106 Peptidoglycan polymer (n subunits) + 0.00309647 Sulfate + 0.219088 L-Glutamate + 0.219088 L-Glutamine + 0.0131038 dATP + 0.375389 L-Leucine + 0.120677 L-Tyrosine + 0.00309647 Tetrahydrofolate + Protein biosynthesis + 0.00309647 5-Methyltetrahydrofolate + 0.00309647 10-Formyltetrahydrofolate + 0.0908319 UTP + DNA replication + 0.200831 L-Asparagine + 0.00309647 ACP + 0.179456 L-Serine + 0.00309647 FAD + 0.00309647 Ubiquinone-8 + 0.0472019 L-Tryptophan + 0.154519 L-Phenylalanine + 0.00309647 TPP + 0.00309647 Riboflavin + RNA transcription + 0.241799 L-Isoleucine + 0.0189345 dGTP + 0.0792636 L-Histidine + 0.00309647 Fe2+ + 0.00309647 fe3 + 0.0189345 dCTP + 0.00309647 Cl- + 0.00309647 Mn2+ + 0.285438 L-Lysine + 0.00309647 S-Adenosyl-L-methionine + 0.00309647 2-Demethylmenaquinone 8 + 0.00309647 Cu2+ + 0.00309647 Co2+ + 0.010648 Dianteisoheptadecanoylphosphatidylglycerol + 0.010648 Diisoheptadecanoylphosphatidylethanolamine + 0.010648 Diisoheptadecanoylphosphatidylglycerol + 0.0250106 core oligosaccharide lipid A + 0.010648 Dianteisoheptadecanoylphosphatidylethanolamine + 0.00309647 Siroheme + 0.010648 Stearoylcardiolipin (B. subtilis) + 0.00309647 Spermidine + 0.00309647 Putrescine + 0.010648 Phosphatidylglycerol dioctadecanoyl + 0.010648 Isoheptadecanoylcardiolipin (B. subtilis) + 0.00309647 Ca2+ + 0.010648 Anteisoheptadecanoylcardiolipin (B. subtilis) + 0.00309647 GSH + 0.00309647 Calomide + 0.010648 phosphatidylethanolamine dioctadecanoyl + 0.00309647 Heme => 40 H+ + 40 ADP + 0.484595 PPi + 39.9969 Phosphate + 0.0250106 Peptidoglycan polymer (n-1 subunits) + 0.00309647 Dimethylbenzimidazole + 0.00309647 Cobinamide + 0.00309647 apo-ACP + Biomass